Reactions with no subsystem in Hydrogenobacter thermophilus (strain DSM 6534 / IAM 12695 / TK-6) (part 1 of 3)
Subsystem of Path2Models BMID000000141267, a genome-scale metabolic model of Hydrogenobacter thermophilus (strain DSM 6534 / IAM 12695 / TK-6). It holds 342 reactions and 243 genes.

reaction | equation | compartment | EC | gene rule | PMID
MNXR15807_i: O3-acetyl-L-serine:thiosulfate 2-amino-2-carboxyethyltransferase (reducing, L-cysteine-forming) | H(+) + thioredoxin + trioxidosulfanidosulfate(1-) + O-acetyl-L-serine zwitterion <=> thioredoxin disulfide + acetate + L-cysteine zwitterion + HSO(3)(-) | intracellular | 2.5.1.47, 2.5.1.49, 4.2.99.8 | HTH_0951 | -
MNXR20754_i | H(+) + phenylmercury acetate <=> Hg(2+) + benzene + acetate | intracellular | 4.99.1.2 | - | -
MNXR20227_i | 6 H2O + a [citrate-lyase] (acetyl form) <=> 6 acetate + a [citrate-lyase] (thiol form) | intracellular | 3.1.2.16 | - | -
MNXR19391_i | S-acetylphosphopantotheine(2-) + a [citrate-lyase] (thiol form) <=> D-pantetheine 4'-phosphate + a [citrate-lyase] (acetyl form) | intracellular | 2.3.1.49 | - | -
MNXR20228_i | oxaloacetate + a [citrate-lyase] (acetyl form) <=> a [citrate-lyase] (citryl form) | intracellular | 4.1.3.34 | MetaCyc_GC72_1399_MONOMER | -
MNXR20229_i | citrate + a [citrate-lyase] (acetyl form) <=> a [citrate-lyase] (citryl form) + acetate | intracellular | 2.8.3.10 | - | -
MNXR20224_i | acetate + ATP + a [citrate-lyase] (thiol form) <=> diphosphate(3-) + AMP + a [citrate-lyase] (acetyl form) | intracellular | 6.2.1.22 | - | -
MNXR63935_i | Dimethylallyl diphosphate + polynucleotide <=> diphosphate(3-) + a tRNA containing N6-dimethylallyladenosine | intracellular | 2.5.1.75 | MetaCyc_GC72_1734_MONOMER | -
MNXR22621_i | cis-prenyl-tRNA <=> a tRNA containing N6-dimethylallyladenosine | intracellular | - | - | -
MNXR4373_i: diphosphate phosphohydrolase | H(+) + 2 phosphate <=> diphosphate(3-) + H2O | intracellular | 3.6.1.1 | MetaCyc_GC72_1882_MONOMER | -
MNXR63849_i | H(+) + diphosphate(3-) + CMP-N-acetyl-beta-neuraminate <=> CTP(3-) + N-acetylneuraminate | intracellular | 2.7.7.43 | - | -
MNXR62044_i | H2O + N-acetyl-alpha-D-mannosamine + phosphoenolpyruvate <=> phosphate + N-acetylneuraminate | intracellular | 2.5.1.56 | - | -
MNXR9881_i | 2 H2O + CTP(3-) <=> H(+) + 2 H(+) + CMP + 2 phosphate | intracellular | 3.6.1.5 | - | -
MNXR63932_i | H(+) + a 1,2-diacylglycerol-3-phosphate + CTP(3-) <=> diphosphate(3-) + a CDP-2,3,4-saturated-diacylglycerol | intracellular | 2.7.7.41 | MetaCyc_GC72_1404_MONOMER | -
MNXR24126_i | diphosphate(3-) + AMP + a tRNA 2-thiouridine34 + a [TusE sulfur carrier protein]-L-cysteine <=> a tRNA uridine34 + a [TusE sulfur carrier protein]-S-sulfanylcysteine + ATP | intracellular | - | MetaCyc_GC72_2110_MONOMER | -
MNXR61858_i | diphosphate(3-) + AMP + a 2,3,4-saturated fatty acyl CoA <=> CoA + ATP + a 2,3,4-saturated fatty acid | intracellular | 6.2.1.3 | MetaCyc_GC72_1334_MONOMER or MetaCyc_GC72_1492_MONOMER | -
MNXR19589_i | diphosphate(3-) + UDP-sugar <=> UTP (3-) + a sugar-1-phosphate | intracellular | 2.7.7.64 | - | -
MNXR14429_i | H(+) + 2 H(+) + UMP(2-) + 2 phosphate <=> UTP (3-) + 2 H2O | intracellular | 3.1.3.2, 3.6.1.29, 3.6.1.5 | - | -
MNXR24364_i | H2O + an oxidized flavodoxin + dUTP(3-) <=> UTP (3-) + a reduced flavodoxin | intracellular | - | - | -
MNXR24366_i | H2O + dGTP(3-) + an oxidized flavodoxin <=> a reduced flavodoxin + GTP | intracellular | - | - | -
MNXR24363_i | H2O + dCTP(3-) + an oxidized flavodoxin <=> a reduced flavodoxin + CTP(3-) | intracellular | - | - | -
MNXR24365_i | H2O + dATP + an oxidized flavodoxin <=> ATP + a reduced flavodoxin | intracellular | - | - | -
MNXR62120_i | H2O + 2'-deoxyribonucleoside triphosphate + an oxidized flavodoxin <=> a reduced flavodoxin + ribonucleoside triphosphate | intracellular | - | MetaCyc_GC72_1228_MONOMER or MetaCyc_GC72_1808_MONOMER or MetaCyc_GC72_1809_MONOMER or MetaCyc_GC72_1810_MONOMER | -
MNXR8314_i: ATP:nucleoside-diphosphate phosphotransferase | H(+) + ATP + ribonucleoside diphosphate <=> ribonucleoside triphosphate + ADP | intracellular | 2.7.4.6 | MetaCyc_GC72_1778_MONOMER | -
MNXR6657_i: NTP phosphohydrolase | H2O + ribonucleoside triphosphate <=> 2 H(+) + ribonucleoside diphosphate + phosphate | intracellular | 3.6.1.15, 3.6.4.13 | MetaCyc_GC72_1304_MONOMER | -
MNXR17217_i | RNA + ribonucleoside diphosphate <=> RNA + phosphate | intracellular | 2.7.7.56, 2.7.7.8 | MetaCyc_GC72_1874_MONOMER or MetaCyc_GC72_1966_MONOMER | -
MNXR14612_i | diphosphate(3-) + RNA <=> RNA + ribonucleoside triphosphate | intracellular | 2.7.7.48, 2.7.7.6 | MetaCyc_GC72_2000_MONOMER or MetaCyc_GC72_2001_MONOMER | -
MNXR7456_i: 2'-Deoxyribonucleoside triphosphate:oxydized-thioredoxin 2'-oxidoreductase | thioredoxin + ribonucleoside triphosphate <=> thioredoxin disulfide + H2O + 2'-deoxyribonucleoside triphosphate | intracellular | 1.17.4.2 | MetaCyc_GC72_1808_MONOMER or MetaCyc_GC72_1810_MONOMER | -
MNXR59141_i: Deoxynucleoside triphosphate:DNA deoxynucleotidyltransferase | 2'-deoxyribonucleoside triphosphate + DNA <=> diphosphate(3-) + DNA | intracellular | 2.7.7.31, 2.7.7.49, 2.7.7.7 | MetaCyc_GC72_949_MONOMER or MetaCyc_GC72_1467_MONOMER or MetaCyc_GC72_1472_MONOMER or MetaCyc_GC72_1624_MONOMER or MetaCyc_GC72_1875_MONOMER | -
MNXR36846_i | DNA <=> DNA + a nucleoside monophosphate | intracellular | 3.1.11.2 | MetaCyc_GC72_529_MONOMER | -
MNXR61647_i | H2O + DNA <=> a 5'-phospho terminated DNA + a 3'-hydroxy terminated DNA | intracellular | 3.1.21.7 | MetaCyc_GC72_682_MONOMER | -
MNXR22988_i | diphosphate(3-) + AMP + acyl-CoA <=> CoA + ATP + oleate | intracellular | 6.2.1.3 | MetaCyc_GC72_1334_MONOMER or MetaCyc_GC72_1492_MONOMER | -
MNXR63945_i | H(+) + diphosphate(3-) + GTP <=> H(+) + guanosine 3'-diphosphate 5'-triphosphate + H2O | intracellular | 3.1.7.2 | MetaCyc_GC72_2065_MONOMER | -
MNXR9544_i | diphosphate(3-) + precursor Z <=> GTP | intracellular | 4.1.99.18 | MetaCyc_GC72_1750_MONOMER | -
MNXR62071_i | ATP + messenger RNA <=> diphosphate(3-) + messenger RNA | intracellular | 2.7.7.19 | MetaCyc_GC72_583_MONOMER or MetaCyc_GC72_1847_MONOMER | -
MNXR20784_i | H(+) + canavaninosuccinate + diphosphate(3-) + AMP <=> O-ureidohomoserine + ATP + L-aspartate(1-) | intracellular | 6.3.4.5 | MetaCyc_GC72_1353_MONOMER | -
MNXR23556_i | carbamoyl phosphate(2-) + L-canaline <=> O-ureidohomoserine + phosphate | intracellular | 2.1.3.- | MetaCyc_GC72_1352_MONOMER | -
MNXR55084_i | H(+) + succinate(2-) + Iminoaspartate <=> L-aspartate(1-) + fumarate(2-) | intracellular | 1.4.3.-, 1.4.3.16 | MetaCyc_GC72_430_MONOMER | -
MNXR56677_i: succinate:acceptor oxidoreductase | AH2 + fumarate(2-) <=> succinate(2-) + an oxidized electron acceptor | intracellular | 1.3.99.1 | HTH_0983 or HTH_1106 or HTH_1421 or MetaCyc_GC72_877_MONOMER | -
MNXR63289_i | H(+) + 2-acetyllactate + an oxidized electron acceptor <=> CO(2) + butane-2,3-dione + AH2 | intracellular | - | - | -
MNXR62402_i | CDP + AH2 <=> H2O + dCDP + an oxidized electron acceptor | intracellular | 1.17.4.- | MetaCyc_GC72_1808_MONOMER or MetaCyc_GC72_1810_MONOMER | -
MNXR62055_i | H2O + 3-demethylubiquinol-8 + an oxidized electron acceptor <=> 5-methoxy-2-methyl-3-octaprenylhydroquinone + AH2 + dioxygen | intracellular | 1.14.-.- | - | -
MNXR36762_i | H(+) + 5-methoxy-2-methyl-3-octaprenylhydroquinone + S-adenosyl-L-homocysteine <=> S-adenosyl-L-methionine + 6-methoxy-2-octaprenylhydroquinone | intracellular | 2.1.1.201 | - | -
MNXR36761_i | H2O + NADP(+) + 6-methoxy-2-octaprenylhydroquinone <=> H(+) + 2-methoxy-6-(all-trans-octaprenyl)phenol + dioxygen + NADPH | intracellular | 1.14.13.- | - | -
MNXR19275_i | H(+) + 6-(2-azaniumyl-2-carboxylatoethyl)-7,8-dioxo-1,2,3,4,7,8-hexahydroquinoline-2,4-dicarboxylate + 3 dioxygen <=> 4,5-dioxo-4,5-dihydro-1H-pyrrolo[2,3-f]quinoline-2,7,9-tricarboxylate + 2 H2O + 2 hydrogen peroxide | intracellular | 1.3.3.11 | MetaCyc_GC72_1886_MONOMER or MetaCyc_GC72_1887_MONOMER | -
MNXR4893_i: superoxide:superoxide oxidoreductase | 2 H(+) + 2 superoxide <=> hydrogen peroxide + dioxygen | intracellular | 1.15.1.1 | MetaCyc_GC72_2049_MONOMER or MetaCyc_GC72_2050_MONOMER | -
MNXR8029_i: sarcosine:oxygen oxidoreductase (deaminating) | H2O + sarcosine + dioxygen <=> hydrogen peroxide + methylammonium + glyoxylate | intracellular | 1.4.3.19 | MetaCyc_GC72_1024_MONOMER | -
MNXR7430_i: erythro-3-hydroxy-Ls-aspartate glyoxylate-lyase (glycine-forming) | glycine + glyoxylate <=> (3R)-3-hydroxy-L-aspartate(1-) | intracellular | 4.1.3.14 | - | -
MNXR14577_i: erythro-3-hydroxy-Ls-aspartate ammonia-lyase (oxaloacetate-forming) | NH4(+) + oxaloacetate <=> (3R)-3-hydroxy-L-aspartate(1-) | intracellular | 4.3.1.20 | - | -
MNXR8030_i: N-ethylglycine:oxygen oxidoreductase (deaminating) | H2O + N-ethylglycine zwitterion + dioxygen <=> hydrogen peroxide + glyoxylate + ethylamine | intracellular | 1.4.3.19 | MetaCyc_GC72_1024_MONOMER | -
MNXR7278_i: glycine:NAD+ oxidoreductase (deaminating) | H2O + glycine + NAD(+) <=> H(+) + NADH(2-) + NH4(+) + glyoxylate | intracellular | 1.4.1.1, 1.4.1.10 | MetaCyc_GC72_582_MONOMER | -
MNXR4132_i: pyruvate:NAD+ 2-oxidoreductase (CoA-acetylating) | CoA + pyruvate + NAD(+) <=> NADH(2-) + CO(2) + acetyl-CoA(4-) | intracellular | 1.2.1.-, 1.2.1.51, 1.2.4.1, 1.8.1.4, 2.3.1.12 | HTH_1095 or HTH_1096 or HTH_1097 or HTH_1098 or HTH_1209 or HTH_1493 or HTH_1494 or HTH_1495 or HTH_1496 or HTH_1551 or HTH_1552 or HTH_1553 | -
MNXR48676_i: Acetyl-CoA:carbon-dioxide ligase (ADP-forming) | acetyl-CoA(4-) + Carboxybiotin-carboxyl-carrier protein <=> malonyl-CoA(5-) + Holo-[carboxylase] | intracellular | 6.4.1.2 | HTH_0262 or HTH_1623 or HTH_1705 or HTH_1917 | -
MNXR48675_i: biotin-carboxyl-carrier-protein:carbon-dioxide ligase (ADP-forming) | ATP + bicarbonate + Holo-[carboxylase] <=> Carboxybiotin-carboxyl-carrier protein + ADP + phosphate | intracellular | 6.3.4.14 | HTH_1917 or HTH_0262 or HTH_1623 or HTH_1705 | -
R10219_i: Tetrahydrosarcinapterin + Acetyl-CoA <=> 5-Methyl-H4SPT + CoA + CO | 5,6,7,8-tetrahydrosarcinapterin + acetyl-CoA(4-) <=> 5-methyltetrahydrosarcinapterin(4-) + CoA + carbon monoxide(1+) | intracellular | 2.3.1.- | HTH_0386 or HTH_0388 | -
MNXR61851_i | CoA + acetoacetyl-CoA <=> 2 acetyl-CoA(4-) | intracellular | 2.3.1.9 | - | -
MNXR61995_i | CoA + 3-oxo-fatty acyl-CoA(4-) <=> acetyl-CoA(4-) + a 2,3,4-saturated fatty acyl CoA | intracellular | 2.3.1.16 | - | -
MNXR61857_i | an oxidized electron-transfer flavoprotein + a 2,3,4-saturated fatty acyl CoA <=> a reduced electron-transfer flavoprotein + a trans-2-enoyl-CoA | intracellular | 1.3.8.- | - | -
MNXR20180_i | crotonoyl-CoA(4-) + a reduced electron-transfer flavoprotein <=> an oxidized electron-transfer flavoprotein + butanoyl-CoA | intracellular | 1.3.8.1 | - | -
MNXR61623_i | acetoacetate + butanoyl-CoA <=> butyrate + acetoacetyl-CoA | intracellular | 2.8.3.9 | - | -
MNXR20333_i | H2O + a trans-2-enoyl-CoA <=> a (3S)-3-hydroxyacyl-CoA | intracellular | 4.2.1.17, 4.2.1.74 | - | -
MNXR61444_i | H(+) + NADH(2-) + 3-oxo-fatty acyl-CoA(4-) <=> a (3S)-3-hydroxyacyl-CoA + NAD(+) | intracellular | 1.1.1.211, 1.1.1.35 | - | -
MNXR20609_i | a (3R)-3-hydroxyacyl-CoA <=> a (3S)-3-hydroxyacyl-CoA | intracellular | 5.1.2.3 | - | -
MNXR595_i: 2-Oxoglutarate dehydrogenase complex | CoA + 2-oxoglutarate + NAD(+) <=> NADH(2-) + CO(2) + succinyl-CoA(5-) | intracellular | 1.2.1.52, 1.2.4.2, 1.8.1.4, 2.3.1.61 | HTH_1092 or HTH_1093 or HTH_1209 or HTH_1496 | -
MNXR48458_i: 2-oxoglutarate:[dihydrolipoyllysine-residue succinyltransferase]-lipoyllysine 2-oxidoreductase (decarboxylating, acceptor-succinylating) | 2 H(+) + 2-oxoglutarate + Enzyme N6-(lipoyl)lysine <=> CO(2) + [Dihydrolipoyllysine-residue succinyltransferase] S-succinyldihydrolipoyllysine | intracellular | 1.2.4.2 | HTH_1092 or HTH_1093 or HTH_1209 or HTH_1496 | -
MNXR55423_i: R09094 | H(+) + formate <=> CO(2) + H2 | intracellular | - | HTH_0928 or HTH_0929 or HTH_0930 or HTH_0931 or HTH_1680 or HTH_1681 or HTH_1682 or HTH_1683 | -
MNXR5662_i: RXN-13158.c | NAD(+) + (2R,3S)-3-isopropylmalate(2-) <=> NADH(2-) + CO(2) + 4-methyl-2-oxopentanoate | intracellular | 1.1.1.85 | HTH_1526 | -
MNXR37414_i | H(+) + a pimelyl-[acp] + L-alanine zwitterion <=> 8-amino-7-oxononanoic acid zwitterion + CO(2) + holo-[acyl-carrier protein] | intracellular | 2.3.1.47 | MetaCyc_GC72_1381_MONOMER | -
MNXR37480_i | a DsrEFH complex + a perthiol <=> [DsrEFH complex] persulfide + holo-[acyl-carrier protein] | intracellular | - | - | -
MNXR21810_i | a DsrEFH complex + [DsrC] persulfide <=> [DsrEFH complex] persulfide + a DsrC sulfur carrier protein | intracellular | - | - | -
MNXR37468_i | CoA + CO(2) + holo-[acyl-carrier protein] + 2-heptyl-4-quinolone <=> anthraniloyl-CoA(4-) + a 3-oxo-decanoyl-[acp] | intracellular | - | - | -
MNXR37882_i | CO(2) + a 3-oxo-decanoyl-[acp] + holo-[acyl-carrier protein] <=> an octanoyl-[acp] + a malonyl-[acp] | intracellular | 2.3.1.41 | - | -
MNXR37413_i | a 3-oxo-pimelyl-[acp] methyl ester + CO(2) + holo-[acyl-carrier protein] <=> a glutaryl-[acp] methyl ester + a malonyl-[acp] | intracellular | 2.3.1.41 | - | -
MNXR21508_i | H(+) + an enoylglutaryl-[acp] methyl ester + NADPH <=> a glutaryl-[acp] methyl ester + NADP(+) | intracellular | 1.3.1.10 | - | -
MNXR7463_i: Hg:NADP+ oxidoreductase | H(+) + mercury(0) + NADP(+) <=> Hg(2+) + NADPH | intracellular | 1.16.1.1 | MetaCyc_GC72_1722_MONOMER | -
MNXR56780_i: hydrogen:NADP+ oxidoreductase | H(+) + NADPH <=> NADP(+) + H2 | intracellular | 1.12.1.2, 1.12.1.3 | MetaCyc_GC72_2068_MONOMER or MetaCyc_GC72_2069_MONOMER or MetaCyc_GC72_2070_MONOMER | -
MNXR61975_i | hydrogen sulfide <=> elemental sulfur + H2 | intracellular | 1.97.1.3 | MetaCyc_GC72_2068_MONOMER or MetaCyc_GC72_2069_MONOMER or MetaCyc_GC72_2070_MONOMER | -
MNXR37787_i | H(+) + poly(sulfide) macromolecule <=> elemental sulfur + hydrogen sulfide | intracellular | - | - | -
MNXR61475_i | AH2 + elemental sulfur <=> hydrogen sulfide + an oxidized electron acceptor | intracellular | 1.97.1.3 | MetaCyc_GC72_2068_MONOMER or MetaCyc_GC72_2069_MONOMER or MetaCyc_GC72_2070_MONOMER | -
MNXR63851_i | H2O + 2'-deoxyribonucleoside diphosphate + an oxidized electron acceptor <=> AH2 + ribonucleoside diphosphate | intracellular | 1.17.4.- | MetaCyc_GC72_1808_MONOMER or MetaCyc_GC72_1810_MONOMER | -
MNXR57578_i | 2 H(+) + 2-iminoacetate + 5'-deoxyadenosine + L-methionine zwitterion + 4-methylphenol + an oxidized electron acceptor <=> S-adenosyl-L-methionine + AH2 + L-tyrosine zwitterion | intracellular | 4.1.99.19 | - | -
MNXR63485_i | AH2 + poly(sulfide) macromolecule <=> poly(sulfide) macromolecule + hydrogen sulfide + an oxidized electron acceptor | intracellular | 1.97.1.3 | MetaCyc_GC72_2068_MONOMER or MetaCyc_GC72_2069_MONOMER or MetaCyc_GC72_2070_MONOMER | -
MNXR49357_i | an electron-transfer-related quinone + hydrogen sulfide <=> intracellular S0 + an electron-transfer-related quinol | intracellular | 1.8.5.4 | MetaCyc_GC72_2067_MONOMER | -
MNXR37478_i | a DsrC protein with an intramolecular disulfide bond + hydrogen sulfide <=> [DsrC] persulfide | intracellular | - | - | -
MNXR63990_i | 2 5'-deoxyadenosine + 2 L-methionine zwitterion + a [lipoyl-carrier protein] N6-lipoyl-L-lysine <=> 2 S-adenosyl-L-methionine + a [lipoyl-carrier protein] N6-octanoyl-L-lysine + 2 hydrogen sulfide | intracellular | 2.8.1.8 | MetaCyc_GC72_1693_MONOMER or MetaCyc_GC72_1694_MONOMER | -
MNXR63877_i | ATP + octanoate + lipoylprotein <=> diphosphate(3-) + AMP + a [lipoyl-carrier protein] N6-octanoyl-L-lysine | intracellular | - | MetaCyc_GC72_952_MONOMER | -
MNXR63502_i | H(+) + ATP + molybdopterin(3-) <=> diphosphate(3-) + adenylyl-molybdopterin | intracellular | 2.7.7.75 | - | -
MNXR61222_i: adenylyl-molybdopterin:molybdate molybdate transferase (AMP-forming) | H(+) + molybdic acid + adenylyl-molybdopterin <=> 3 H(+) + AMP + H2O + MoO2-molybdopterin cofactor | intracellular | 2.10.1.1 | - | -
MNXR63860_i | H(+) + MoO2-molybdopterin cofactor + GTP <=> diphosphate(3-) + Mo(VI)-molybdopterin guanine dinucleotide | intracellular | 2.7.7.77 | MetaCyc_GC72_1745_MONOMER | -
MNXR37284_i | ATP + ribonucleotide <=> diphosphate(3-) + AMP + ribonucleotide | intracellular | 6.5.1.3 | MetaCyc_GC72_895_MONOMER | -
MNXR55232_i | 2-Amino-4-hydroxy-6-hydroxymethyl-7,8-dihydropteridine diphosphate + 4-(β-D-ribofuranosyl)aminobenzene-5'-phosphate <=> 2 H(+) + diphosphate(3-) + 7,8-H2pterin-6-yl-methyl-4-(β-D-ribofuranosyl)aminobenzene 5'-phosphate | intracellular | - | MetaCyc_GC72_1515_MONOMER | -
MNXR20176_i | a biotinylated [BCCP monomer] + diphosphate(3-) + AMP <=> a [biotin-carboxyl-carrier protein monomer] + ATP + biotin | intracellular | 6.3.4.15 | MetaCyc_GC72_1384_MONOMER | -
MNXR49040_i | H(+) + biotin + 2 5'-deoxyadenosine + 2 L-methionine zwitterion + an unsulfurated sulfur acceptor <=> dethiobiotin(1-) + 2 S-adenosyl-L-methionine + S-sulfanyl-[acceptor] | intracellular | 2.8.1.6 | MetaCyc_GC72_1303_MONOMER or MetaCyc_GC72_1378_MONOMER | -
MNXR1632_i | H(+) + S-adenosyl-L-homocysteine + ubiquinol-8 <=> S-adenosyl-L-methionine + 3-demethylubiquinol-8 | intracellular | 2.1.1.64 | - | -
MNXR62389_i | S-adenosyl-L-homocysteine + malonyl-CoA methyl ester <=> S-adenosyl-L-methionine + malonyl-CoA | intracellular | 2.1.1.197 | - | -
MNXR61852_i | H(+) + ADP + phosphate + malonyl-CoA <=> acetyl-CoA(4-) + ATP + bicarbonate | intracellular | 6.4.1.2 | MetaCyc_GC72_1327_MONOMER | -
MNXR6776_i | oxaloacetate + phosphate <=> bicarbonate + phosphoenolpyruvate | intracellular | 4.1.1.31 | - | -
MNXR20175_i | H(+) + a carboxylated-biotinylated [BCCP dimer] + ADP + phosphate <=> ATP + bicarbonate + a biotinylated [BCCP dimer] | intracellular | 6.3.4.14 | MetaCyc_GC72_1329_MONOMER | -
MNXR22800_i | 2 a biotinylated [BCCP monomer] <=> a biotinylated [BCCP dimer] | intracellular | - | - | -
MNXR63875_i | a biotinylated [BCCP dimer] + malonyl-CoA <=> a carboxylated-biotinylated [BCCP dimer] + acetyl-CoA(4-) | intracellular | 6.4.1.2 | MetaCyc_GC72_1330_MONOMER | -
MNXR20687_i | acetoacetate + L-3-aminobutanoyl-CoA(3-) <=> acetyl-CoA(4-) + (5S)-5-amino-3-oxohexanoic acid zwitterion | intracellular | - | - | -
MNXR62017_i | H(+) + holo-[acyl-carrier protein] + malonyl-CoA <=> CoA + a malonyl-[acp] | intracellular | 2.3.1.39 | MetaCyc_GC72_1487_MONOMER | -
MNXR61508_i | CO(2) + a 3-oxoacyl-[acp] + holo-[acyl-carrier protein] <=> a malonyl-[acp] + acyl-[acyl-carrier protein] | intracellular | 2.3.1.41 | MetaCyc_GC72_381_MONOMER | -
MNXR37883_i | CO(2) + a 3-oxo-dodecanoyl-[acp] + holo-[acyl-carrier protein] <=> a decanoyl-[acp] + a malonyl-[acp] | intracellular | 2.3.1.41 | - | -
MNXR47463_i | CO(2) + an acetoacetyl-[acp] + holo-[acyl-carrier protein] <=> acetyl-[acyl-carrier protein] + a malonyl-[acp] | intracellular | 2.3.1.41 | MetaCyc_GC72_1489_MONOMER | -
MNXR36837_i | CO(2) + a 3-oxoacyl-[acp] + holo-[acyl-carrier protein] <=> a 2,3,4-saturated fatty acyl-[acp] + a malonyl-[acp] | intracellular | 2.3.1.41 | MetaCyc_GC72_1489_MONOMER | -
MNXR20331_i | H(+) + a trans-2-enoyl-[acyl-carrier protein] + NADPH <=> NADP(+) + a 2,3,4-saturated fatty acyl-[acp] | intracellular | 1.3.1.10 | - | -
MNXR63931_i | a 1,2-diacylglycerol-3-phosphate + holo-[acyl-carrier protein] <=> 1-acyl-sn-glycerol 3-phosphate + a 2,3,4-saturated fatty acyl-[acp] | intracellular | 2.3.1.51 | MetaCyc_GC72_1869_MONOMER | -
MNXR37894_i | 1-acyl-sn-glycerol 3-phosphate + phosphate <=> acyl monophosphate + sn-glycerol 3-phosphate(2-) | intracellular | 2.3.1.- | - | -
MNXR6741_i: Acyl phosphate phosphohydrolase | H(+) + fatty acid anion + phosphate <=> acyl monophosphate + H2O | intracellular | 3.6.1.7 | MetaCyc_GC72_1337_MONOMER | -
MNXR61131_i: acyl-ACP:1-acyl-sn-glycerol-3-phosphate 2-O-acyltransferase | a 1,2-diacylglycerol-3-phosphate + holo-[acyl-carrier protein] <=> 1-acyl-sn-glycerol 3-phosphate + acyl-[acyl-carrier protein] | intracellular | 2.3.1.51 | MetaCyc_GC72_1869_MONOMER | -
MNXR20330_i | H(+) + NADH(2-) + a trans-2-enoyl-[acyl-carrier protein] <=> a 2,3,4-saturated fatty acyl-[acp] + NAD(+) | intracellular | 1.3.1.9 | - | -
MNXR55548_i: Dihydrolipoamide:NAD+ oxidoreductase | H(+) + NADH(2-) + lipoamide <=> (R)-dihydrolipoamide + NAD(+) | intracellular | 1.8.1.4 | MetaCyc_GC72_1703_MONOMER or MetaCyc_GC72_1704_MONOMER | -
MNXR62107_i | H2O + NAD(+) + a primary alcohol <=> H(+) + NADH(2-) + alkyl hydroperoxide | intracellular | 1.8.1.- | MetaCyc_GC72_1339_MONOMER | -
MNXR63926_i | thioredoxin + alkyl hydroperoxide <=> thioredoxin disulfide + H2O + a primary alcohol | intracellular | 1.11.1.15 | MetaCyc_GC72_2105_MONOMER | -
MNXR56440_i: phosphate-monoester phosphohydrolase | a primary alcohol + phosphate <=> phosphate monoester (0) + H2O | intracellular | 3.1.3.1, 3.1.3.2 | MetaCyc_GC72_353_MONOMER | -
MNXR64198_i | thioredoxin <=> thioredoxin disulfide + 2 e(-) | intracellular | - | - | -
MNXR7457_i: 2'-Deoxyribonucleoside diphosphate:oxidized-thioredoxin 2'-oxidoreductase | thioredoxin + ribonucleoside diphosphate <=> thioredoxin disulfide + H2O + 2'-deoxyribonucleoside diphosphate | intracellular | 1.17.4.1 | MetaCyc_GC72_1808_MONOMER or MetaCyc_GC72_1810_MONOMER | -